Thiamine metabolism - Chlamydia pneumoniae J138
KEGG pathway cpj00730
Organism: Chlamydia pneumoniae J138 (Prokaryotes > Bacteria > Chlamydiota > Chlamydia)
The steps and any description are KEGG's general ones. This genome's genes are matched to them by orthology.
Class: Metabolism > Metabolism of cofactors and vitamins

## Reactions
  Thiamin diphosphate => Thiamin triphosphate. Thiamin diphosphate + ADP <=> Thiamin triphosphate + AMP (R11319, EC 2.7.4.3). Catalysed by adenylate kinase: adk.
  D-Glyceraldehyde 3-phosphate + Pyruvate => 1-Deoxy-D-xylulose 5-phosphate. Pyruvate + D-Glyceraldehyde 3-phosphate <=> 1-Deoxy-D-xylulose 5-phosphate + CO2 (R05636, EC 2.2.1.7). Catalysed by 1-deoxy-D-xylulose-5-phosphate synthase: tktB_2.
  [Enzyme]-cysteine + L-Cysteine => [Enzyme]-S-sulfanylcysteine. [Enzyme]-cysteine + L-Cysteine <=> [Enzyme]-S-sulfanylcysteine + L-Alanine (R07460, EC 2.8.1.7). Catalysed by cysteine desulfurase: yfhO_2, yhfO.
